# Cardiolipin Biosynthesis CL(i-12:0/i-16:0/a-17:0/18:0) (SMP0442392)

Organism: Homo sapiens
Category: Metabolite Pathway / Metabolic

## Summary
Cardiolipin (CL) is an important component of the inner mitochondrial membrane where it constitutes about 20% of the total lipid composition. It is essential for the optimal function of numerous enzymes that are involved in mitochondrial energy metabolism (Wikipedia). Cardiolipin biosynthesis occurs mainly in the mitochondria, but there also exists an alternative synthesis route for CDP-diacylglycerol that takes place in the endoplasmic reticulum. This second route may supplement this pathway. All membrane-localized enzymes are coloured dark green in the image. First, dihydroxyacetone phosphate (or glycerone phosphate) from glycolysis is used by the cytosolic enzyme glycerol-3-phosphate dehydrogenase [NAD(+)] to synthesize sn-glycerol 3-phosphate. Second, the mitochondrial outer membrane enzyme glycerol-3-phosphate acyltransferase esterifies an acyl-group to the sn-1 position of sn-glycerol 3-phosphate to form 1-acyl-sn-glycerol 3-phosphate (lysophosphatidic acid or LPA). Third, the enzyme 1-acyl-sn-glycerol-3-phosphate acyltransferase converts LPA into phosphatidic acid (PA or 1,2-diacyl-sn-glycerol 3-phosphate) by esterifying an acyl-group to the sn-2 position of the glycerol backbone. PA is then transferred to the inner mitochondrial membrane to continue cardiolipin synthesis. Fourth, magnesium-dependent phosphatidate cytidylyltransferase catalyzes the conversion of PA into CDP-diacylglycerol. Fifth, CDP-diacylglycerol--glycerol-3-phosphate 3-phosphatidyltransferase synthesizes phosphatidylglycerophosphate (PGP). Sixth, phosphatidylglycerophosphatase and protein-tyrosine phosphatase dephosphorylates PGP to form phosphatidylglycerol (PG). Last, cardiolipin synthase catalyzes the synthesis of cardiolipin by transferring a phosphatidyl group from a second CDP-diacylglycerol to PG. It requires a divalent metal cation cofactor.

## References
PMID 16678169, PMID 21173190, PMID 22409430, PMID 18238778, PMID 24549054, PMID 7772607, PMID 14702039, PMID 17974005